. (ModelSEED/MicrobiomeNotebooks): Lipopolysaccharide biosynthesis
Organism: Acidaminococcus intestini
18 reactions and 16 genes.
The model file names no subsystems; reactions are grouped by the subsystem or pathway that their identifiers have in BiGG, VMH, KEGG or MetaCyc, so a group may be only a fragment of its pathway.

- H2O + Phosphoenolpyruvate + D-Arabinose5-phosphate → Phosphate + 3-Deoxy-D-manno-octulosonate8-phosphate in the cytosol. phosphoenolpyruvate:D-arabinose-5-phosphate C-(1-carboxyvinyl)transferase (phosphate-hydrolysing, 2-carboxy-2-oxoethyl-forming) (EC 2.5.1.55, 4.1.2.16), encoded by FCJLID_03135.
- H2O + 3-Deoxy-D-manno-octulosonate8-phosphate → Phosphate + KDO in the cytosol. 3-Deoxy-D-manno-octulosonate-8-phosphate 8-phosphohydrolase (EC 3.1.3.45), encoded by FCJLID_03145.
- CTP + KDO → PPi + H+ + CMP-KDO in the cytosol. CTP:3-deoxy-D-manno-octulosonate cytidylyltransferase (EC 2.7.7.38), encoded by FCJLID_03130.
- CMP-KDO + KDO-lipid IV(A) ⇌ CMP + H+ + kdo2-lipid iva in the cytosol. CMP-3-deoxy-D-manno-oct-2-ulosonate:(KDO)-lipid IVA 3-deoxy-D-manno-oct-2-ulosonate transferase (EC 2.4.99.13), encoded by FCJLID_03125.
- kdo2-lipid iva + Dodecanoyl-ACP → Lauroyl-KDO2-lipid IV(A) + ACP in the cytosol. Endotoxin Synthesis (lauroyl transferase) (EC 2.3.1.-, 2.3.1.241), encoded by FCJLID_03150 or FCJLID_08085 or FCJLID_03150 or FCJLID_08085.
- CMP-KDO + Lipid IV(A) ⇌ CMP + H+ + KDO-lipid IV(A) in the cytosol. CMP-3-deoxy-D-manno-oct-2-ulosonate:lipid IVA 3-deoxy-D-manno-oct-2-ulosonate transferase (EC 2.4.99.12), encoded by FCJLID_03125.
- Sedoheptulose7-phosphate ⇌ D-Glycero-D-manno-heptose7-phosphate in the cytosol. D-glycero-beta-D-manno-heptose-7-phosphate aldose-ketose-isomerase (EC 5.3.1.28), encoded by FCJLID_07325.
- ATP + D-Glycero-D-manno-heptose7-phosphate → ADP + H+ + D-Glycero-D-manno-heptose1-7-bisphosphate in the cytosol. ATP:D-glycero-beta-D-manno-heptose 7-phosphate 1-phosphotransferase (EC 2.7.1.167), encoded by FCJLID_07320 or FCJLID_07320.
- H2O + D-Glycero-D-manno-heptose1-7-bisphosphate → Phosphate + D-Glycero-D-manno-heptose1-phosphate in the cytosol. D-glycero-beta-D-manno-heptose 1,7-bisphosphate 7-phosphohydrolase (EC 3.1.3.82), encoded by FCJLID_07310.
- ATP + D-Glycero-D-manno-heptose1-phosphate → PPi + ADP-D-glycero-D-manno-heptose in the cytosol. ATP:D-glycero-beta-D-manno-heptose 1-phosphate adenylyltransferase (EC 2.7.7.70), encoded by FCJLID_07320 or FCJLID_07320.
- ADP-D-glycero-D-manno-heptose ⇌ ADP-L-glycero-D-manno-heptose in the cytosol. ADP-D-glycero-D-manno-heptose 6-epimerase (EC 5.1.3.20), encoded by FCJLID_07315.
- UDP-N-acetylglucosamine + H+ + HMA → UDP-3-O-(beta-hydroxymyristoyl)-N-acetylglucosamine + ACP in the cytosol. (R)-3-Hydroxytetradecanoly-[acyl-carrier-protein]:UDP-N-acetyl-glucosamine 3-O-(3-hydroxytetradecanoyl)transferase (EC 2.3.1.129), encoded by FCJLID_08070 and FCJLID_04050.
- H2O + UDP-3-O-(beta-hydroxymyristoyl)-N-acetylglucosamine ⇌ Acetate + UDP-3-O-(beta-hydroxymyristoyl)-D-glucosamine in the cytosol. UDP-3-O-[(3R)-3-hydroxymyristoyl]-N-acetylglucosamine amidohydrolase (EC 3.5.1.108), encoded by FCJLID_08080.
- UDP-3-O-(beta-hydroxymyristoyl)-D-glucosamine + HMA → UDP-2,3-bis(3-hydroxytetradecanoyl)glucosamine + ACP in the cytosol. (3R)-3-hydroxymyristoyl-[acyl-carrier protein]:UDP-3-O-[(3R)-3-hydroxymyristoyl]-alpha-D-glucosamine N-acetyltransferase (EC 2.3.1.191), encoded by FCJLID_08095.
- UDP-2,3-bis(3-hydroxytetradecanoyl)glucosamine + Lipid X ⇌ UDP + Lipid A disaccharide in the cytosol. UDP-2,3-bis(3-hydroxytetradecanoyl)glucosamine:2,3-bis-(3-hydroxytetradecanoyl)-alpha-D-glucosaminyl-1-phosphate 2,3-bis(3-hydroxytetradecanoyl)-glucosaminyltransferase (EC 2.4.1.182), encoded by FCJLID_03115.
- ATP + Lipid A disaccharide → ADP + H+ + Lipid IV(A) in the cytosol. ATP:2,3,2',3'-tetrakis(3-hydroxytetradecanoyl)-D-glucosaminyl-beta-D-1,6-glucosaminyl-alpha-phosphate 4-O'-phosphotransferase (EC 2.7.1.130), encoded by FCJLID_03125.
- H2O + UDP-2,3-bis(3-hydroxytetradecanoyl)glucosamine → 2 H+ + UMP + Lipid X in the cytosol. UDP-2,3-bis[(3R)-3-hydroxymyristoyl]-alpha-D-glucosamine 2,3-bis[(3R)-3-hydroxymyristoyl]-beta-D-glucosaminyl 1-phosphate phosphohydrolase (EC 3.6.1.54), encoded by FCJLID_08065.
- Sedoheptulose7-phosphate ⇌ (5R)-5-[(1R)-1-hydroxy-2-(phosphonatooxy)ethyl]-alpha-D-lyxopyranose in the cytosol. D-glycero-alpha-D-manno-heptose 7-phosphate aldose-ketose-isomerase (EC 5.3.1.28), encoded by FCJLID_07325.

Genes: FCJLID_03125, FCJLID_03135, FCJLID_07320, FCJLID_03145, FCJLID_07310, FCJLID_03115, FCJLID_08095, FCJLID_07325, FCJLID_08080, FCJLID_03130, FCJLID_03150, FCJLID_08085, FCJLID_08070, FCJLID_04050, FCJLID_08065, FCJLID_07315